AGORA2 Helicobacter pylori 35A: Folate metabolism
Organism: Helicobacter pylori 35A
25 reactions and 20 genes.
Reactions are grouped by the subsystem they have in other AGORA2 strains.

1. 4-amino-4-deoxychorismate synthase (ADCS), EC 2.6.1.85
   chorismate + L-glutamine => 4-amino-4-deoxychorismate + L-glutamate  (cytoplasm)
   Genes: 585535.5.1497_21.peg or 585535.5.542_22.peg
   MetaNetX MNXR30623

2. 4-aminobenzoate synthase (ADCL), EC 4.1.3.38
   4-amino-4-deoxychorismate => 4-Aminobenzoate + proton + Pyruvate  (cytoplasm)
   Genes: 585535.5.542_22.peg
   MetaNetX MNXR467

3. dihydropteroate synthase (DHPS), EC 2.5.1.15
   2-Amino-4-hydroxy-6-hydroxymethyl-7,8-dihydropteridine + 4-Aminobenzoate => Dihydropteroate + Water  (cytoplasm)
   Genes: HMPREF4655_RS06965 or WP_000601386.1 or WP_000570958.1
   MetaNetX MNXR1587

4. dihydrofolate synthase (DHFS), EC 6.3.2.12
   ATP + Dihydropteroate + L-glutamate => ADP + 7,8-Dihydrofolate + proton + hydrogenphosphate  (cytoplasm)
   Genes: 585535.5.166_11_19.peg
   MetaNetX MNXR32670

5. dihydrofolate reductase (DHFOR2), EC 1.5.1.3
   7,8-Dihydrofolate + Nicotinamide adenine dinucleotide phosphate <=> Folate + Nicotinamide adenine dinucleotide phosphate - reduced  (cytoplasm)
   Genes: HMPREF4655_RS06965
   MetaNetX MNXR2269

6. Dihydrofolate Reductase (DHFR), EC 1.5.1.3
   7,8-Dihydrofolate + proton + Nicotinamide adenine dinucleotide phosphate - reduced <=> Nicotinamide adenine dinucleotide phosphate + 5,6,7,8-Tetrahydrofolate  (cytoplasm)
   Genes: 585535.5.1446_13.peg
   Rhea 15012; KEGG R00939; MetaNetX MNXR97401

7. 5-Formyltetrahydrofolate:L-glutamate N-formiminotransferase (5MTHFGLUNFT)
   5-formyltetrahydrofolate(2-) + L-glutamate <=> proton + N-Formyl-L-glutamate + 5,6,7,8-Tetrahydrofolate  (cytoplasm)
   Genes: WP_001223501.1 or HMPREF4655_RS06475

8. TetrahydrofolateL-glutamate gamma-ligase (ADP-forming) (FPGS_tm), EC 6.3.2.17
   ATP + L-glutamate + 5,6,7,8-Tetrahydrofolate => ADP + proton + hydrogenphosphate + Tetrahydrofolyl-[Glu](2)  (cytoplasm)
   Genes: 585535.5.166_11_19.peg
   MetaNetX MNXR82872

9. Glutamate formiminotransferase (EC 2.1.2.5) @ Glutamate formyltransferase (GLUFORT)
   5-Formiminotetrahydrofolate + L-glutamate <=> N-Formimidoyl-L-glutamate + proton + 5,6,7,8-Tetrahydrofolate  (cytoplasm)
   Genes: WP_001223501.1 or HMPREF4655_RS06475
   MetaNetX MNXR32839

10. dihydropteroate synthase (FOLD3), EC 2.5.1.15
   2-Amino-4-hydroxy-6-hydroxymethyl-7,8-dihydropteridine diphosphate + 4-Aminobenzoate => Dihydropteroate + Diphosphate  (cytoplasm)
   Genes: 585535.5.1446_13.peg
   MetaNetX MNXR69004

11. Folylpolyglutamate Synthetase (10Fthf) (FPGS7), EC 6.3.2.17
   10-Formyltetrahydrofolate + ATP + 4 L-glutamate => 10-formyltetrahydrofolate-[Glu](5) + ADP + 3 Water + proton + hydrogenphosphate  (cytoplasm)
   Genes: HMPREF4655_RS00790 and HMPREF4655_RS00790
   MetaNetX MNXR81305

12. Meso-diaminopimelate D-dehydrogenase (DAPMDH), EC 1.4.1.16
   meso-2,6-Diaminoheptanedioate + Water + Nicotinamide adenine dinucleotide phosphate <=> proton + L-2-Amino-6-oxopimelate + Nicotinamide adenine dinucleotide phosphate - reduced + Ammonium  (cytoplasm)
   Genes: 585535.5.539.peg
   MetaNetX MNXR93769

13. Dihydroneopterin triphosphate pyrophosphatase (DNTPPA), EC 3.6.1.-
   7,8-dihydroneopterin 3-triphosphate(4-) + Water => Dihydroneopterin monophosphate + proton + Diphosphate  (cytoplasm)
   MetaNetX MNXR1717

14. Dihydroneopterin monophosphate dephosphorylase (DNMPPA), EC 3.6.1.-
   Dihydroneopterin monophosphate + Water => Dihydroneopterin + hydrogenphosphate  (cytoplasm)
   MetaNetX MNXR1716

15. dihydroneopterin aldolase (DHNPA), EC 4.1.2.25
   Dihydroneopterin => 2-Amino-4-hydroxy-6-hydroxymethyl-7,8-dihydropteridine + glycolaldehyde  (cytoplasm)
   Genes: 585535.5.108_7.peg or 585535.5.795_7.peg
   MetaNetX MNXR1567

16. 2-amino-4-hydroxy-6-hydroxymethyldihydropteridine diphosphokinase (HPPK), EC 2.7.6.3
   2-Amino-4-hydroxy-6-hydroxymethyl-7,8-dihydropteridine + ATP => 2-Amino-4-hydroxy-6-hydroxymethyl-7,8-dihydropteridine diphosphate + AMP + proton  (cytoplasm)
   Genes: 585535.5.663.peg
   MetaNetX MNXR55638

17. 5-Formethyltetrahydrofolate Cyclo-Ligase (FTHFCL), EC 6.3.3.2
   5-formyltetrahydrofolate(2-) + ATP => ADP + 5,10-Methenyltetrahydrofolate + hydrogenphosphate  (cytoplasm)
   Genes: HMPREF4655_RS04055 or WP_000816427.1
   Rhea 10491; KEGG R02301; MetaNetX MNXR99668

18. Methenyltetrahydrofolate Cyclohydrolase (MTHFC), EC 3.5.4.9
   Water + 5,10-Methenyltetrahydrofolate <=> 10-Formyltetrahydrofolate + proton  (cytoplasm)
   Genes: HMPREF4655_RS04945 and HMPREF4655_RS04945
   Rhea 23703; KEGG R01655; MetaNetX MNXR101748

19. formyltetrahydrofolate deformylase (FTHFD), EC 3.5.1.10
   10-Formyltetrahydrofolate + Water => Formate + proton + 5,6,7,8-Tetrahydrofolate  (cytoplasm)
   Genes: WP_000889262.1 or HMPREF4655_RS00115
   MetaNetX MNXR2317

20. Methylenetetrahydrofolate Dehydrogenase (NADP) (MTHFD), EC 1.5.1.5
   5,10-Methylenetetrahydrofolate + Nicotinamide adenine dinucleotide phosphate <=> 5,10-Methenyltetrahydrofolate + Nicotinamide adenine dinucleotide phosphate - reduced  (cytoplasm)
   Genes: HMPREF4655_RS04945 and HMPREF4655_RS04945
   Rhea 22815; KEGG R01220; MetaNetX MNXR101749

21. GTP 7, 8-8, 9-Dihydrolase (r0120), EC 3.5.4.16
   GTP + Water => Formamidopyrimidine nucleoside triphosphate  (cytoplasm)
   Genes: HMPREF4655_RS05620
   MetaNetX MNXR2834

22. Formamidopyrimidine Nucleoside Triphosphate 7, 8-8, 9-Dihydrolase (r0775), EC 3.5.4.16
   Formamidopyrimidine nucleoside triphosphate + Water => 2,5-Diaminopyrimidine nucleoside triphosphate + Formate + proton  (cytoplasm)
   Genes: HMPREF4655_RS05620
   MetaNetX MNXR85297

23. GTP 7, 8-8, 9-Dihydrolase (r0777), EC 3.5.4.16
   2,5-Diaminopyrimidine nucleoside triphosphate => 2,5-Diamino-6-(5-triphosphoryl-3,4-trihydroxy-2-oxopentyl)- amino-4-oxopyrimidine  (cytoplasm)
   Genes: HMPREF4655_RS05620
   MetaNetX MNXR74388

24. 2-Amino-4-Hydroxy-6- (Erythro-1, 2, 3-Trihydroxypropyl) Dihydropteridine Triphosphate 7, 8-8, 9-Dihydrolase (r0708), EC 3.5.4.16
   7,8-dihydroneopterin 3-triphosphate(4-) + Water => 2,5-Diamino-6-(5-triphosphoryl-3,4-trihydroxy-2-oxopentyl)- amino-4-oxopyrimidine  (cytoplasm)
   Genes: HMPREF4655_RS05620
   MetaNetX MNXR74304

25. 5-Methyltetrahydrofolate:NAD+ Oxidoreductase / Ec:1.5.1.20 (r0792)
   5-Methyltetrahydrofolate + Nicotinamide adenine dinucleotide <=> 2 proton + 5,10-Methylenetetrahydrofolate + Nicotinamide adenine dinucleotide - reduced  (cytoplasm)
   MetaNetX MNXR3644